One subsystem of EMBL GEMs Mycobacterium komanii GPK 1020, a genome-scale metabolic model of Mycobacterium komanii GPK 1020: 5 reactions and 4 genes.
The model file names no subsystems; reactions are grouped by the subsystem or pathway that their identifiers have in BiGG, VMH, KEGG or MetaCyc, so a group may be only a fragment of its pathway.

reaction | equation | compartment | EC | gene rule | PMID
FMNH2 dependent monooxygenase | Reduced FMN + O2 + Taurine → Aminoacetaldehyde + FMN + H+ + H2O + Sulfite | cytosol | - | WP_090273943.1 | -
Aminoacetaldehyde oxidation | Aminoacetaldehyde + H2O + Nicotinamide adenine dinucleotide → Glycine + 2 H+ + Nicotinamide adenine dinucleotide - reduced | cytosol | - | WP_090276217.1 | -
Thiosulfate Reductase | 2 Reduced glutathione + Thiosulfate ⇌ Oxidized glutathione + Hydrogen sulfide + Sulfite | cytosol | 2.8.1.3 | - | -
MSHAMID | H2O + Bimane conjugated mycothiol (mtb) → 1D-myo-inositol 2-deoxy-D-glucopyranoside + Acetyl-cystine-bimane | cytosol | - | WP_090280975.1 | -
Mycothiol synthase | Acetyl-CoA + Cys-1D-myo-inositol 2-deoxy-D-glucopyranoside → Coenzyme A + Mycothiol (reduced) | cytosol | - | WP_090280091.1 | -

Genes: WP_090276217.1, WP_090273943.1, WP_090280975.1, WP_090280091.1

Subsystem: Sulfur metabolism